bin27_SPAdes_re-assembly_contigs.fa_assembly.RAST.mdl (vicru93/Community-scale-metabolic-modelling-in-AD): Nitrogen metabolism
Organism: an organism or community that the file does not name
4 reactions and 10 genes.
The model file names no subsystems; reactions are grouped by the subsystem or pathway that their identifiers have in BiGG, VMH, KEGG or MetaCyc, so a group may be only a fragment of its pathway.

1. ammonia:NAD+ oxidoreductase (rxn00109_c0), EC 1.7.99.1, 1.7.1.10
   H2O + NAD + NH3 <-> NADH + 2 H+ + Hydroxylamine  (cytosol)
   Genes: bin27_SPAdes_re-assembly_contigs.fa_assembly.RAST.CDS.2351_mRNA and bin27_SPAdes_re-assembly_contigs.fa_assembly.RAST.CDS.2351
   Rhea 20584; KEGG R00143; MetaNetX MNXR100556

2. reduced ferredoxin:dinitrogen oxidoreductase (ATP-hydrolysing) (rxn06874_c0), EC 1.18.6.1
   16 H2O + 16 ATP + N2 + 8 Reducedferredoxin -> 16 ADP + 16 Phosphate + 2 NH3 + 6 H+ + 8 Oxidizedferredoxin + H2  (cytosol)
   Genes: bin27_SPAdes_re-assembly_contigs.fa_assembly.RAST.CDS.1490_mRNA and bin27_SPAdes_re-assembly_contigs.fa_assembly.RAST.CDS.1491_mRNA and bin27_SPAdes_re-assembly_contigs.fa_assembly.RAST.CDS.1807 and bin27_SPAdes_re-assembly_contigs.fa_assembly.RAST.CDS.1494 and bin27_SPAdes_re-assembly_contigs.fa_assembly.RAST.CDS.1491 and bin27_SPAdes_re-assembly_contigs.fa_assembly.RAST.CDS.1494_mRNA and bin27_SPAdes_re-assembly_contigs.fa_assembly.RAST.CDS.1807_mRNA and bin27_SPAdes_re-assembly_contigs.fa_assembly.RAST.CDS.1490
   KEGG R05185; MetaNetX MNXR109381

3. carbamate hydro-lyase (rxn05064_c0), EC 3.5.1.110, 4.2.1.104
   2 H+ + Carbamate -> CO2 + NH3  (cytosol)
   Rhea 15650, 15652; KEGG R07316; MetaNetX MNXR96481

4. ammonium-hydroxide:NADP+ oxidoreductase (rxn00568_c0), EC 1.6.6.-, 1.7.1.4, 1.7.1.15
   Nitrite + 3 NADH + 5 H+ -> 2 H2O + 3 NAD + NH3  (cytosol)
   Rhea 24631; KEGG R00787; MetaNetX MNXR102062

Genes: bin27_SPAdes_re-assembly_contigs.fa_assembly.RAST.CDS.2351_mRNA, bin27_SPAdes_re-assembly_contigs.fa_assembly.RAST.CDS.2351, bin27_SPAdes_re-assembly_contigs.fa_assembly.RAST.CDS.1490_mRNA, bin27_SPAdes_re-assembly_contigs.fa_assembly.RAST.CDS.1491_mRNA, bin27_SPAdes_re-assembly_contigs.fa_assembly.RAST.CDS.1807, bin27_SPAdes_re-assembly_contigs.fa_assembly.RAST.CDS.1494, bin27_SPAdes_re-assembly_contigs.fa_assembly.RAST.CDS.1491, bin27_SPAdes_re-assembly_contigs.fa_assembly.RAST.CDS.1494_mRNA, bin27_SPAdes_re-assembly_contigs.fa_assembly.RAST.CDS.1807_mRNA, bin27_SPAdes_re-assembly_contigs.fa_assembly.RAST.CDS.1490